Starch and sucrose metabolism in Limosilactobacillus fermentum IFO 3956
Subsystem of KBase model GCF_000010145.1, a genome-scale metabolic model of Limosilactobacillus fermentum IFO 3956. It holds 5 reactions and 3 genes.
The model file names no subsystems; reactions are grouped by the subsystem or pathway that their identifiers have in BiGG, VMH, KEGG or MetaCyc, so a group may be only a fragment of its pathway.

1. alpha,alpha-Trehalose:orthophosphate beta-D-glucosyltransferase (rxn01966_c0), EC 2.4.1.64
   Phosphate + TRHL <-> D-Glucose + beta-D-Glucose 1-phosphate  (cytosol)
   Genes: LAF_RS00130
   KEGG R06053

2. Maltose:phosphate 1-beta-D-glucosyltransferase (rxn01132_c0), EC 2.4.1.8
   Phosphate + Maltose <-> D-Glucose + beta-D-Glucose 1-phosphate  (cytosol)
   Genes: LAF_RS00130
   KEGG R06040

3. Maltodextrin glucosidase (maltotriose) (rxn05746_c0), EC 2.4.1.8, 3.2.1.20
   H2O + Amylotriose <-> D-Glucose + Maltose  (cytosol)
   Genes: LAF_RS04345

4. maltose glucohydrolase (rxn00022_c0), EC 3.2.1.20
   H2O + Maltose -> 2 D-Glucose  (cytosol)
   Genes: LAF_RS04345
   KEGG R06084

5. beta-D-Glucose 1-phosphate 1,6-phosphomutase (rxn01967_c0), EC 5.4.2.6
   beta-D-Glucose 1-phosphate <-> beta-D-Glucose 6-phosphate  (cytosol)
   Genes: LAF_RS00135
   KEGG R02728

Genes: LAF_RS04345, LAF_RS00130, LAF_RS00135